Atrazine degradation in Campylobacter jejuni subsp jejuni 2008 1025
Subsystem of AGORA2 Campylobacter jejuni subsp jejuni 2008 1025, a genome-scale metabolic model of Campylobacter jejuni subsp jejuni 2008 1025, version 2.01. It holds 4 reactions and 3 genes.

1. biuret amidohydrolase
   Biuret + Water <=> Allophanate + Ammonium  (cytosol)
   Genes: WP_002851936.1 or CJE145_RS01945

2. Biuret amidohydrolase
   Biuret + Water + proton <=> Carbon dioxide + Ammonium + Urea  (cytosol)
   Genes: WP_002851936.1 or CJE145_RS01945

3. 4-(Ethylamino)-2-hydroxy-6-(isopropylamino)-1,3,5-triazine ethylaminohydrolase
   Water + proton + Hydroxyatrazine <=> Ethylamine + N-Isopropylammelide  (cytosol)
   Genes: WP_002852217.1

4. 4-(Ethylamino)-2-hydroxy-6-(isopropylamino)-1,3,5-triazine ethylaminohydrolase
   2-Chloro-4-hydroxy-6-amino-1,3,5-triazine + Water <=> Hydrochloric Acid + Ammelide  (cytosol)
   Genes: WP_002852217.1